Reactions with no subsystem in an organism or community that the file does not name
Subsystem of Exported by metabolic package - OptFlux Project (Fxe/biomodels), a genome-scale metabolic model of an organism or community that the file does not name. It holds 57 reactions.

1. RHEA_24391
   Uracil_C4H4N2O2 + alpha-D-Ribose 1-phosphate_C5H11O8P <=> Phosphate_H3O4P + Uridine_C9H12N2O6  (cytosol)

2. Rhea_21899
   Adenosylcobyrate_C55H76N15O11Co + ATP_C10H16N5O13P3 + R-1-aminopropan-2-yl phosphate_C3H10NO4P <=> H+ + Phosphate_H3O4P + Adenosyl cobinamide phosphate_C58H83N16O14PCo + ADP_C10H15N5O10P2  (cytosol)

3. RHEA_10491
   5-Formyltetrahydrofolate_C20H23N7O7 + ATP_C10H16N5O13P3 <=> 5,10-Methenyltetrahydrofolate_C20H21N7O6 + Phosphate_H3O4P + ADP_C10H15N5O10P2  (cytosol)

4. Rhea_12575
   Adenosylcobyrate_C55H76N15O11Co + ATP_C10H16N5O13P3 + R-1-aminopropan-2-ol_C3H9NO <=> H+ + Phosphate_H3O4P + Adenosyl cobinamide_C58H84N16O11Co + ADP_C10H15N5O10P2  (cytosol)

5. Rhea_23259
   4 H2O_H2O + 4 ATP_C10H16N5O13P3 + 4 L-Glutamine_C5H10N2O3 + AdenosylcobIIIyrinate a,c-diamide_C55H68N11O15Co <=> 4 H+ + 4 L-Glutamate_C5H9NO4 + Adenosylcobyrate_C55H76N15O11Co + 4 Phosphate_H3O4P + 4 ADP_C10H15N5O10P2  (cytosol)

6. Rhea_12547
   2 H2O_H2O + Hydrogenobyrinate_C45H60N4O14 + 2 ATP_C10H16N5O13P3 + 2 L-Glutamine_C5H10N2O3 <=> Hydrogenobyrinate a,c-diamide_C45H62N6O12 + 2 H+ + 2 L-Glutamate_C5H9NO4 + 2 Phosphate_H3O4P + 2 ADP_C10H15N5O10P2  (cytosol)

7. DHFS1
   Dihydropteroate_C14H14N6O3 + L-Glutamate_C5H9NO4 + ATP_C10H16N5O13P3 => H+ + 7,8-Dihydrofolate_C19H21N7O6 + Phosphate_H3O4P + ADP_C10H15N5O10P2  (cytosol)

8. RHEA_22827
   Uracil_C4H4N2O2 + 2-Deoxy-D-ribose 1-phosphate_C5H11O7P <=> Deoxyuridine_C9H12N2O5 + Phosphate_H3O4P  (cytosol)

9. RHEA_16040
   m801_C5H6N2O2 + 2-Deoxy-D-ribose 1-phosphate_C5H11O7P <=> Thymidine_C10H14N2O5 + Phosphate_H3O4P  (cytosol)

10. RHEA_10759
   Pyruvate_C3H4O3 + ATP_C10H16N5O13P3 + Phosphate_H3O4P => AMP_C10H14N5O7P + Phosphoenolpyruvate_C3H5O6P + H+ + Diphosphate_H4O7P2  (cytosol)

11. RHEA_30298
   Pyruvate_C3H4O3 + GTP_C10H16N5O14P3 <=> H+ + Phosphoenolpyruvate_C3H5O6P + GDP_C10H15N5O11P2  (cytosol)

12. RHEA_30794
   Pyruvate_C3H4O3 + dGTP_C10H16N5O13P3 <=> H+ + Phosphoenolpyruvate_C3H5O6P + dGDP_C10H15N5O10P2  (cytosol)

13. RHEA_30730
   dATP_C10H16N5O12P3 + Pyruvate_C3H4O3 <=> H+ + Phosphoenolpyruvate_C3H5O6P + dADP_C10H15N5O9P2  (cytosol)

14. RHEA_10483
   Erythro-4-hydroxy-L-Glutamate_C5H9NO5 + 2-Oxoglutarate_C5H6O5 <=> L-Glutamate_C5H9NO4 + D-4-hydroxy-2-Oxoglutarate_C5H6O6  (cytosol)

15. RHEA_23991
   LL-2,6-Diaminoheptanedioate_C7H14N2O4 + 2-Oxoglutarate_C5H6O5 <=> H2O_H2O + 2,3,4,5-Tetrahydrodipicolinate_C7H9NO4 + H+ + L-Glutamate_C5H9NO4  (cytosol)

16. RHEA_24387
   H2O_H2O + ATP_C10H16N5O13P3 + Deamino-NAD+_C21H26N6O15P2 + L-Glutamine_C5H10N2O3 => AMP_C10H14N5O7P + H+ + NAD+_C21H27N7O14P2 + L-Glutamate_C5H9NO4 + Diphosphate_H4O7P2  (cytosol)

17. BIOMASS
   0.05684 L-Tryptophan_C11H12N2O2 + 40 H2O_H2O + 0.2411 L-Aspartate_C4H7NO4 + 0.2158 L-Serine_C3H7NO3 + 0.02617 dTTP_C10H17N2O14P3 + 0.3432 L-Lysine_C6H14N2O2 + 0.2411 L-Asparagine_C4H8N2O3 + 0.2958 L-Arginine_C6H14N4O2 + 0.1379 L-Tyrosine_C9H11NO3 + 0.02617 dATP_C10H16N5O12P3 + 0.1335 CTP_C9H16N3O14P3 + 0.001831 NAD+_C21H27N7O14P2 + 0.2905 L-Isoleucine_C6H13NO2 + 0.09158 L-Cysteine_C3H7NO2S + 0.6126 Glycine_C2H5NO2 + 0.1441 UTP_C9H15N2O15P3 + 0.2211 L-Proline_C5H9NO2 + 0.000223 10-Formyltetrahydrofolate_C20H23N7O7 + 0.2632 L-Glutamate_C5H9NO4 + 0.02702 dGTP_C10H16N5O13P3 + 40 ATP_C10H16N5O13P3 + 0.02702 dCTP_C9H16N3O13P3 + 0.124 Crosslinked peptideglycan_C203H318N28O87P2 + 0.2632 L-Glutamine_C5H10N2O3 + 0.2151 GTP_C10H16N5O14P3 + 0.1537 L-Methionine_C5H11NO2S + 0.000223 5,10-Methylenetetrahydrofolate_C20H23N7O6 + 0.5137 L-Alanine_C3H7NO2 + 0.000447 NADP+_C21H28N7O17P3 + 0.1294 capsular polysaccharide linkage unit, LPL specific_C30H59O32P1 + 0.4232 L-Valine_C5H11NO2 + 0.011843 Ammonium_H3N + 0.404 L-Leucine_C6H13NO2 + 0.2537 L-Threonine_C4H9NO3 + 0.09474 L-Histidine_C6H9N3O2 + 0.1759 L-Phenylalanine_C9H11NO2 + 0.0001 Flavin adenine dinucleotide oxidized_C27H33N9O15P2 + 0.0001 FMN_C17H21N4O9P => 40 H+ + 40 Phosphate_H3O4P + 0.7739 Diphosphate_H4O7P2 + 40 ADP_C10H15N5O10P2  (cytosol)

18. PHETA
   L-Glutamate_C5H9NO4 + Phenylpyruvate_C9H8O3 => 2-Oxoglutarate_C5H6O5 + L-Phenylalanine_C9H11NO2  (cytosol)

19. RHEA_13756
   NADH_C21H29N7O14P2 + 2-Oxoglutarate_C5H6O5 + L-Glutamine_C5H10N2O3 => NAD+_C21H27N7O14P2 + 2 L-Glutamate_C5H9NO4  (cytosol)

20. SOTA11
   L-Glutamate_C5H9NO4 + N2-Acetyl-L-ornithine_C7H14N2O3 <=> Ornithine_C5H12N2O2 + N-Acetyl-L-Glutamate_C7H11NO5  (cytosol)

21. NADFAD
   Oxidized ferredoxin_X + 2 NADH_C21H29N7O14P2 <=> 2 NAD+_C21H27N7O14P2 + Reduced ferredoxin_X  (cytosol)

22. POX1
   Oxidized ferredoxin_X + Pyruvate_C3H4O3 + Coenzyme A_C21H36N7O16P3S <=> CO2_CO2 + Reduced ferredoxin_X + Acetyl-CoA_C23H38N7O17P3S  (cytosol)

23. Rhea_17480
   Precorrin-6B_C44H56N4O16 + 2 S-Adenosyl-L-methionine_C15H22N6O5S <=> H+ + Precorrin-8X_C45H60N4O14 + CO2_CO2 + 2 S-Adenosyl-L-homocysteine_C14H20N6O5S  (cytosol)

24. Rhea_22015
   S-Adenosyl-L-methionine_C15H22N6O5S + Precorrin-4_C44H52N4O17 <=> H+ + Precorrin-5_C45H54N4O17 + S-Adenosyl-L-homocysteine_C14H20N6O5S  (cytosol)

25. Rhea_12764
   S-Adenosyl-L-methionine_C15H22N6O5S + Precorrin-3B_C43H50N4O17 <=> 2 H+ + Precorrin-4_C44H52N4O17 + S-Adenosyl-L-homocysteine_C14H20N6O5S  (cytosol)

26. Rhea_11495
   O-phospho-L-threonine_C4H10NO6P + H+ <=> CO2_CO2 + R-1-aminopropan-2-yl phosphate_C3H10NO4P  (cytosol)

27. CODH2r
   2 Oxidized ferredoxin_X + H2O_H2O + CO_CO <=> 2 H+ + CO2_CO2 + 2 Reduced ferredoxin_X  (cytosol)

28. FLDR
   NADP+_C21H28N7O17P3 + H+ + 2 Reduced ferredoxin_X <=> 2 Oxidized ferredoxin_X + NADPH_C21H30N7O17P3  (cytosol)

29. ACOAD1f_but
   Oxidized ferredoxin_X + Crotonoyl-CoA_C25H40N7O17P3S + 2 NADH_C21H29N7O14P2 => 2 NAD+_C21H27N7O14P2 + Butanoyl-CoA_C25H42N7O17P3S + Reduced ferredoxin_X  (cytosol)

30. RHEA_12443
   H2O_H2O + NAD+_C21H27N7O14P2 + L-Saccharopine_C11H20N2O6 <=> H+ + NADH_C21H29N7O14P2 + 2-Oxoglutarate_C5H6O5 + L-Lysine_C6H14N2O2  (cytosol)

31. HPYRRy1
   Hydroxypyruvate_C3H4O4 + H+ + NADH_C21H29N7O14P2 => NAD+_C21H27N7O14P2 + (R)-Glycerate_C3H6O4  (cytosol)

32. RHEA_31103
   2 NAD+_C21H27N7O14P2 + 5,6,7,8-Tetrahydrofolate_C19H23N7O6 <=> 2 H+ + Folate_C19H19N7O6 + 2 NADH_C21H29N7O14P2  (cytosol)

33. RHEA_21411
   H+ + Ammonium_H3N + NADH_C21H29N7O14P2 + Phenylpyruvate_C9H8O3 => H2O_H2O + NAD+_C21H27N7O14P2 + L-Phenylalanine_C9H11NO2  (cytosol)

34. NTPP91
   UTP_C9H15N2O15P3 + H2O_H2O => H+ + UMP_C9H13N2O9P + Diphosphate_H4O7P2  (cytosol)

35. CPSS_LPL2
   4 H2O_H2O + UDPglucose_C15H24N2O17P2 + UDPgalactose_C15H24N2O17P2 + 2 dTDP-L-rhamnose_C16H26N2O15P2 <=> capsular polysaccharide linkage unit, LPL specific_C30H59O32P1 + 2 dTDP_C10H16N2O11P2 + 5 H+ + UMP_C9H13N2O9P + UDP_C9H14N2O12P2  (cytosol)

36. RXN_11302
   2 H2O_H2O + Undecaprenyl-diphospho-N-acetylmuramoyl-(N-acetylglucosamine)-L-ala-D-glu-meso-2,6-diaminopimeloyl-D-ala-D-ala_C95H156N8O28P2 => Undecaprenyl diphosphate_C55H92O7P2 + 2 D-Alanine_C3H7NO2 + Crosslinked peptideglycan_C203H318N28O87P2  (cytosol)

37. RHEA_13068
   H2O_H2O + ATP_C10H16N5O13P3 => H+ + Phosphate_H3O4P + ADP_C10H15N5O10P2  (cytosol)

38. PRO3_3
   L-1-pyrroline-3-hydroxy-5-carboxylate_C5H7NO3 + NADH_C21H29N7O14P2 => NAD+_C21H27N7O14P2 + trans-4-hydroxy-L-proline_C5H9NO3  (cytosol)

39. RHEA_29046
   H+ + NADPH_C21H30N7O17P3 + dUMP_C9H13N2O8P + 5,10-Methylenetetrahydrofolate_C20H23N7O6 => NADP+_C21H28N7O17P3 + 5,6,7,8-Tetrahydrofolate_C19H23N7O6 + dTMP_C10H15N2O8P  (cytosol)

40. Rhea_23411
   Precorrin-6A_C44H54N4O16 + 3 H+ + NADPH_C21H30N7O17P3 <=> NADP+_C21H28N7O17P3 + Precorrin-6B_C44H56N4O16  (cytosol)

41. RHEA_16200
   NADP+_C21H28N7O17P3 + (S)-3-Hydroxybutanoyl-CoA_C25H38N7O18P3S <=> H+ + NADPH_C21H30N7O17P3 + Acetoacetyl-CoA_C25H40N7O18P3S  (cytosol)

42. PRO3_2
   L-1-pyrroline-3-hydroxy-5-carboxylate_C5H7NO3 + NADPH_C21H30N7O17P3 => NADP+_C21H28N7O17P3 + trans-4-hydroxy-L-proline_C5H9NO3  (cytosol)

43. FLDR1
   H+ + NADPH_C21H30N7O17P3 + flavodoxin (oxidized)_X => NADP+_C21H28N7O17P3 + flavodoxin (reduced)_XH2  (cytosol)

44. Rhea_22515
   H+ + Precorrin-8X_C45H60N4O14 <=> Hydrogenobyrinate_C45H60N4O14  (cytosol)

45. DsbD reductase
   fused thiol:disulfide interchange protein (oxidized)_X + Reduced thioredoxin_XH2 => Oxidized thioredoxin_X + fused thiol:disulfide interchange protein (reduced)_XH2  (cytosol)

46. DCD1_1
   dCMP_C9H14N3O7P <=> Ammonium_H3N + dUMP_C9H13N2O8P  (cytosol)

47. RHEA_12175
   D-Fructose 6-phosphate_C6H13O9P + Ammonium_H3N => H2O_H2O + D-Glucosamine 6-phosphate_C6H14NO8P  (cytosol)

48. DCD1_2
   dCTP_C9H16N3O13P3 => dUTP_C9H15N2O14P3 + Ammonium_H3N  (cytosol)

49. THI80_1
   Thiamin_C12H17N4OS + ATP_C10H16N5O13P3 => AMP_C10H14N5O7P + Thiamin Diphosphate_C12H18N4O7P2S  (cytosol)

50. THI80_2
   ATP_C10H16N5O13P3 + Thiamin Diphosphate_C12H18N4O7P2S => Thiamin Triphosphate_C12H19N4O10P3S + ADP_C10H15N5O10P2  (cytosol)

51. RHEA_30894
   Thiosulfate_H2O3S2 + O-Acetyl-L-serine_C5H9NO4 <=> H+ + Acetate_C2H4O2 + S-sulfo-L-cysteine_C3H7NO5S2  (cytosol)

52. MET17_1
   O-Acetyl-L-homoserine_C6H11NO4 + Methanethiol_CH4S => Acetate_C2H4O2 + L-Methionine_C5H11NO2S  (cytosol)

53. DHORD8
   Fumarate_C4H4O4 + (S)-Dihydroorotate_C5H6N2O4 => Orotate_C5H4N2O4 + Succinate_C4H6O4  (cytosol)

54. Rhea_11531
   cobIyrinate a,c diamide + ATP_C10H16N5O13P3 <=> Triphosphate_H5O10P3 + AdenosylcobIIIyrinate a,c-diamide_C55H68N11O15Co  (cytosol)

55. KAT2
   Coenzyme A_C21H36N7O16P3S + 3-Oxohexanoyl-CoA_C27H44N7O18P3S => Butanoyl-CoA_C25H42N7O17P3S + Acetyl-CoA_C23H38N7O17P3S  (cytosol)

56. GUAPRT1
   Guanine_C5H5N5O + 5-Phospho-alpha-D-ribose 1-diphosphate_C5H13O14P3 => GMP_C10H14N5O8P + Diphosphate_H4O7P2  (cytosol)

57. HEX12
   D-Glucose_C6H12O6 + ATP_C10H16N5O13P3 => D-Glucose 6-phosphate_C6H13O9P + H+ + ADP_C10H15N5O10P2  (cytosol)